One subsystem of ecModel_batch (SysBioChalmers/EnzymeConstrained_humanModels), a genome-scale metabolic model of Homo sapiens: 3148 reactions and 340 genes (part 7 of 14).

reaction | equation | compartment | EC | gene rule | PMID
Ursodeoxycholic acid 3-sulfate transport via bicarbonate countertransport | HCO3- [cytosol] + Ursodeoxycholic acid 3-sulfate [extracellular] → HCO3- [extracellular] + Ursodeoxycholic acid 3-sulfate [cytosol] | several | - | SLCO1B3 | -
Ursodeoxycholic acid 3-sulfate ABC bile acid transporter | ATP [cytosol] + H2O [cytosol] + Ursodeoxycholic acid 3-sulfate [cytosol] → ADP [cytosol] + H+ [cytosol] + Pi [cytosol] + Ursodeoxycholic acid 3-sulfate [extracellular] | several | - | ABCC2 or ABCC3 or ABCC4 | -
Ursodeoxycholic acid transport via bicarbonate countertransport | HCO3- [cytosol] + ursodeoxycholate [extracellular] → HCO3- [extracellular] + ursodeoxycholate [cytosol] | several | - | SLC51A | -
Transport of Bile Acid, Ursodeoxycholate, Active Transport | ATP [cytosol] + H2O [cytosol] + ursodeoxycholate [cytosol] → ADP [cytosol] + H+ [cytosol] + Pi [cytosol] + ursodeoxycholate [extracellular] | several | - | ABCC2 or ABCC3 or ABCC4 | -
Bicarbonate Transport (HCl/ (Hcl/NaHCO3 Exchange) (reversible) | chloride [extracellular] + H+ [extracellular] + HCO3- [cytosol] + Na+ [cytosol] → chloride [cytosol] + H+ [cytosol] + HCO3- [extracellular] + Na+ [extracellular] | several | - | SLC4A8 | -
Transport of Taurodeoxycholate, Antiport with Bicarbonate (reversible) | HCO3- [cytosol] + taurodeoxycholate [extracellular] → HCO3- [extracellular] + taurodeoxycholate [cytosol] | several | - | - | -
Transport of Taurodeoxycholate | ATP [cytosol] + H2O [cytosol] + taurodeoxycholate [cytosol] → ADP [cytosol] + H+ [cytosol] + Pi [cytosol] + taurodeoxycholate [extracellular] | several | - | ABCC3 | -
HMR_8935 | ATP [cytosol] + H2O [cytosol] + prostaglandin E2 [cytosol] → ADP [cytosol] + H+ [cytosol] + Pi [cytosol] + prostaglandin E2 [extracellular] | several | - | ABCC4 | -
HMR_6246 | prostaglandin E2 [extracellular] → prostaglandin E2 [cytosol] | several | - | SLCO2A1 or SLCO3A1 | -
HMR_5445 | ATP [cytosol] + H2O [cytosol] + S-glutathionyl-ethacrynic acid [cytosol] → ADP [cytosol] + H+ [cytosol] + Pi [cytosol] + S-glutathionyl-ethacrynic acid [extracellular] | several | - | ABCC5 | -
HMR_5443 | ATP [cytosol] + glutathionyl-leukotriene C4 [cytosol] + H2O [cytosol] → ADP [cytosol] + glutathionyl-leukotriene C4 [extracellular] + H+ [cytosol] + Pi [cytosol] | several | - | ABCC5 | -
S-Adenosyl-L-Methionine:Histamine N-Tele-Methyltransferase, Extracellular (No1) | histamine + SAM + 5.008e-05 prot_P50135 → H+ + SAH + N-methylhistamine | extracellular | - | HNMT | -
HMR_5444 | ATP [cytosol] + H2O [cytosol] + S-glutathionyl-2-4-dinitrobenzene [cytosol] → ADP [cytosol] + H+ [cytosol] + Pi [cytosol] + S-glutathionyl-2-4-dinitrobenzene [extracellular] | several | - | ABCC5 | -
HMR_6526 | 2 chloride [extracellular] + Na+ [extracellular] + NH4+ [extracellular] → 2 chloride [cytosol] + Na+ [cytosol] + NH4+ [cytosol] | several | - | SLC12A2 | -
HMR_6527 | chloride [extracellular] + NH4+ [extracellular] → chloride [cytosol] + NH4+ [cytosol] | several | - | SLC12A4 or SLC12A6 | -
HMR_6533 | 2 chloride [extracellular] + hydroxide [cytosol] → 2 chloride [cytosol] + hydroxide [extracellular] | several | - | SLC26A6 | -
HMR_7682 | 5-formyl-THF [cytosol] + hydroxide [extracellular] → 5-formyl-THF [extracellular] + hydroxide [cytosol] | several | - | SLC19A1 | -
5-Formyltetrahydrofolate Transport via Anion Exchange | 5-formyl-THF [extracellular] + H2O [cytosol] → 5-formyl-THF [cytosol] + H2O [extracellular] | several | - | SLC19A1 | -
5-Formyltetrahydrofolate Transport via Anion Exchange (reversible) | 5-formyl-THF [cytosol] + H2O [extracellular] → 5-formyl-THF [extracellular] + H2O [cytosol] | several | - | SLC19A1 | -
(reversible) | 5-formyl-THF [extracellular] + hydroxide [cytosol] → 5-formyl-THF [cytosol] + hydroxide [extracellular] | several | - | SLC19A1 | -
HMR_7683 | 5-methyl-THF [cytosol] + hydroxide [extracellular] → 5-methyl-THF [extracellular] + hydroxide [cytosol] | several | - | SLC19A1 | -
5-Methyltetrahydrofolate Transport via Anion Exchange | 5-methyl-THF [extracellular] + H2O [cytosol] → 5-methyl-THF [cytosol] + H2O [extracellular] | several | - | SLC19A1 | -
5-Methyltetrahydrofolate Transport via Anion Exchange (reversible) | 5-methyl-THF [cytosol] + H2O [extracellular] → 5-methyl-THF [extracellular] + H2O [cytosol] | several | - | SLC19A1 | -
(reversible) | 5-methyl-THF [extracellular] + hydroxide [cytosol] → 5-methyl-THF [cytosol] + hydroxide [extracellular] | several | - | SLC19A1 | -
HMR_7684 | folate [cytosol] + hydroxide [extracellular] → folate [extracellular] + hydroxide [cytosol] | several | - | SLC19A1 | -
Folate Transport via Anion Antiport | folate [extracellular] + H2O [cytosol] → folate [cytosol] + H2O [extracellular] | several | 3.1.3.11 | SLC19A1 | -
HMR_5006 | folate [cytosol] → folate [mitochondria] | several | - | - | -
Folate Transport by ABCa11 | ATP [cytosol] + folate [cytosol] + H2O [cytosol] → ADP [cytosol] + folate [extracellular] + H+ [cytosol] + Pi [cytosol] | several | - | ABCC2 or ABCC1 or ABCC5 or ABCC4 | -
Transport of Folate | folate [extracellular] + H+ [extracellular] → folate [cytosol] + H+ [cytosol] | several | - | SLC46A1 | -
Folate Transport via Anion Antiport (reversible) | folate [cytosol] + H2O [extracellular] → folate [extracellular] + H2O [cytosol] | several | 3.1.3.11 | SLC19A1 | -
(reversible) | folate [extracellular] + hydroxide [cytosol] → folate [cytosol] + hydroxide [extracellular] | several | - | SLC19A1 | -
HMR_7685 | hydroxide [extracellular] + THF [cytosol] → hydroxide [cytosol] + THF [extracellular] | several | - | SLC19A1 | -
HMR_7686 | hydroxide [cytosol] + thiamin-P [extracellular] → hydroxide [extracellular] + thiamin-P [cytosol] | several | - | SLC19A1 | -
HMR_7687 | 3 hydroxide [extracellular] + thiamin-PPP [cytosol] → 3 hydroxide [cytosol] + thiamin-PPP [extracellular] | several | - | SLC19A1 | -
Hydroxyprogesterone Transport, Antiport | 20alpha-hydroxy-4-pregnen-3-one [extracellular] + hydroxide [cytosol] → 20alpha-hydroxy-4-pregnen-3-one [cytosol] + hydroxide [extracellular] | several | - | SLC19A1 | -
Hydroxyprogesterone Transport, Antiport (reversible) | 20alpha-hydroxy-4-pregnen-3-one [cytosol] + hydroxide [extracellular] → 20alpha-hydroxy-4-pregnen-3-one [extracellular] + hydroxide [cytosol] | several | - | SLC19A1 | -
Transport by Rfc into Extracellular Space | hydroxide [cytosol] + 5,10-methylene-THF [extracellular] → 5,10-methylene-THF [cytosol] + hydroxide [extracellular] | several | - | SLC19A1 | -
Transport by ABCa11 into Extracellular Space | 5,10-methylene-THF [cytosol] + ATP [cytosol] + H2O [cytosol] → ADP [cytosol] + H+ [cytosol] + Pi [cytosol] + 5,10-methylene-THF [extracellular] | several | - | ABCC2 or ABCC1 or ABCC5 or ABCC4 | -
Transport by Pcet into Extracellular Space | H+ [extracellular] + 5,10-methylene-THF [extracellular] → 5,10-methylene-THF [cytosol] + H+ [cytosol] | several | - | SLC46A1 | -
Transport by Rfc into Extracellular Space (reversible) | 5,10-methylene-THF [cytosol] + hydroxide [extracellular] → hydroxide [cytosol] + 5,10-methylene-THF [extracellular] | several | - | SLC19A1 | -
(reversible) | hydroxide [cytosol] + THF [extracellular] → hydroxide [extracellular] + THF [cytosol] | several | - | SLC19A1 | -
(reversible) | hydroxide [extracellular] + thiamin-P [cytosol] → hydroxide [cytosol] + thiamin-P [extracellular] | several | - | SLC19A1 | -
Thiamine Monophosphate Transport in via Anion Antiport | H2O [cytosol] + thiamin-P [extracellular] → H2O [extracellular] + thiamin-P [cytosol] | several | - | SLC19A1 | -
Thiamine Monophosphate Transport in via Anion Antiport (reversible) | H2O [extracellular] + thiamin-P [cytosol] → H2O [cytosol] + thiamin-P [extracellular] | several | - | SLC19A1 | -
Tetrahydrofolate Transport via Anion Antiport (reversible) | H2O [extracellular] + THF [cytosol] → H2O [cytosol] + THF [extracellular] | several | - | SLC19A1 | -
Tetrahydrofolate Transport via Anion Antiport | H2O [cytosol] + THF [extracellular] → H2O [extracellular] + THF [cytosol] | several | - | SLC19A1 | -
HMR_9601 | beta-alanine [extracellular] + chloride [extracellular] + 2 Na+ [extracellular] → beta-alanine [cytosol] + chloride [cytosol] + 2 Na+ [cytosol] | several | - | SLC6A6 or SLC6A9 | -
Chloride Transport via Hydroxide Antiport (2:1) | 2 chloride [extracellular] + H2O [cytosol] → 2 chloride [cytosol] + H2O [extracellular] | several | 2.7.3.2 | SLC26A6 | -
Neurotransmitter:Sodium Symporter (Nss) Tcdb:2.A.22.3.3 | chloride [extracellular] + Na+ [extracellular] + taurine [extracellular] → chloride [cytosol] + Na+ [cytosol] + taurine [cytosol] | several | 2.3.1.86 | SLC6A6 | -
(No2) | 4.6296e-05 prot_Q6PCB7 [extracellular] + pmet_HMR_0408 [extracellular] → arachidonate [cytosol] | several | - | SLC27A1 | -
(No3) | 4.6296e-05 prot_Q5K4L6 [extracellular] + pmet_HMR_0408 [extracellular] → arachidonate [cytosol] | several | - | SLC27A3 | -
(No4) | 4.6296e-05 prot_Q01469 [extracellular] + pmet_HMR_0408 [extracellular] → arachidonate [cytosol] | several | - | FABP5 | -
(No5) | 4.6296e-05 prot_Q6P1M0 [extracellular] + pmet_HMR_0408 [extracellular] → arachidonate [cytosol] | several | - | SLC27A4 | -
(arm) | behenic acid → pmet_HMR_0312 | extracellular | - | FABP3 or SLC27A1 or SLC27A3 or FABP5 or SLC27A4 | -
(No1) | 4.6296e-05 prot_P05413 [extracellular] + pmet_HMR_0312 [extracellular] → behenic acid [cytosol] | several | - | FABP3 | -
HMR 0317 | ATP [cytosol] + behenic acid [cytosol] + H2O [cytosol] → ADP [cytosol] + behenic acid [extracellular] + H+ [cytosol] + Pi [cytosol] | several | - | ABCA1 | -
(No2) | 4.6296e-05 prot_Q6PCB7 [extracellular] + pmet_HMR_0312 [extracellular] → behenic acid [cytosol] | several | - | SLC27A1 | -
(No3) | 4.6296e-05 prot_Q5K4L6 [extracellular] + pmet_HMR_0312 [extracellular] → behenic acid [cytosol] | several | - | SLC27A3 | -
(No4) | 4.6296e-05 prot_Q01469 [extracellular] + pmet_HMR_0312 [extracellular] → behenic acid [cytosol] | several | - | FABP5 | -
(No5) | 4.6296e-05 prot_Q6P1M0 [extracellular] + pmet_HMR_0312 [extracellular] → behenic acid [cytosol] | several | - | SLC27A4 | -
(arm) | cerotic acid → pmet_HMR_0340 | extracellular | - | FABP3 or SLC27A1 or SLC27A3 or FABP5 or SLC27A4 | -
(No1) | 4.6296e-05 prot_P05413 [extracellular] + pmet_HMR_0340 [extracellular] → cerotic acid [cytosol] | several | - | FABP3 | -
HMR 0343 | ATP [cytosol] + cerotic acid [cytosol] + H2O [cytosol] → ADP [cytosol] + cerotic acid [extracellular] + H+ [cytosol] + Pi [cytosol] | several | - | ABCA1 | -
(No2) | 4.6296e-05 prot_Q6PCB7 [extracellular] + pmet_HMR_0340 [extracellular] → cerotic acid [cytosol] | several | - | SLC27A1 | -
(No3) | 4.6296e-05 prot_Q5K4L6 [extracellular] + pmet_HMR_0340 [extracellular] → cerotic acid [cytosol] | several | - | SLC27A3 | -
(No4) | 4.6296e-05 prot_Q01469 [extracellular] + pmet_HMR_0340 [extracellular] → cerotic acid [cytosol] | several | - | FABP5 | -
(No5) | 4.6296e-05 prot_Q6P1M0 [extracellular] + pmet_HMR_0340 [extracellular] → cerotic acid [cytosol] | several | - | SLC27A4 | -
(arm) | cis-cetoleic acid → pmet_HMR_0322 | extracellular | - | FABP3 or SLC27A1 or SLC27A3 or FABP5 or SLC27A4 | -
(No1) | 4.6296e-05 prot_P05413 [extracellular] + pmet_HMR_0322 [extracellular] → cis-cetoleic acid [cytosol] | several | - | FABP3 | -
HMR 0325 | ATP [cytosol] + cis-cetoleic acid [cytosol] + H2O [cytosol] → ADP [cytosol] + cis-cetoleic acid [extracellular] + H+ [cytosol] + Pi [cytosol] | several | - | ABCA1 | -
(No2) | 4.6296e-05 prot_Q6PCB7 [extracellular] + pmet_HMR_0322 [extracellular] → cis-cetoleic acid [cytosol] | several | - | SLC27A1 | -
(No3) | 4.6296e-05 prot_Q5K4L6 [extracellular] + pmet_HMR_0322 [extracellular] → cis-cetoleic acid [cytosol] | several | - | SLC27A3 | -
(No4) | 4.6296e-05 prot_Q01469 [extracellular] + pmet_HMR_0322 [extracellular] → cis-cetoleic acid [cytosol] | several | - | FABP5 | -
(No5) | 4.6296e-05 prot_Q6P1M0 [extracellular] + pmet_HMR_0322 [extracellular] → cis-cetoleic acid [cytosol] | several | - | SLC27A4 | -
(arm) | cis-erucic acid → pmet_HMR_0318 | extracellular | - | FABP3 or SLC27A1 or SLC27A3 or FABP5 or SLC27A4 | -
(No1) | 4.6296e-05 prot_P05413 [extracellular] + pmet_HMR_0318 [extracellular] → cis-erucic acid [cytosol] | several | - | FABP3 | -
HMR 0321 | ATP [cytosol] + cis-erucic acid [cytosol] + H2O [cytosol] → ADP [cytosol] + cis-erucic acid [extracellular] + H+ [cytosol] + Pi [cytosol] | several | - | ABCA1 | -
(No2) | 4.6296e-05 prot_Q6PCB7 [extracellular] + pmet_HMR_0318 [extracellular] → cis-erucic acid [cytosol] | several | - | SLC27A1 | -
(No3) | 4.6296e-05 prot_Q5K4L6 [extracellular] + pmet_HMR_0318 [extracellular] → cis-erucic acid [cytosol] | several | - | SLC27A3 | -
(No4) | 4.6296e-05 prot_Q01469 [extracellular] + pmet_HMR_0318 [extracellular] → cis-erucic acid [cytosol] | several | - | FABP5 | -
(No5) | 4.6296e-05 prot_Q6P1M0 [extracellular] + pmet_HMR_0318 [extracellular] → cis-erucic acid [cytosol] | several | - | SLC27A4 | -
(arm) | cis-gondoic acid → pmet_HMR_0292 | extracellular | - | FABP3 or SLC27A1 or SLC27A3 or FABP5 or SLC27A4 | -
(No1) | 4.6296e-05 prot_P05413 [extracellular] + pmet_HMR_0292 [extracellular] → cis-gondoic acid [cytosol] | several | - | FABP3 | -
HMR_0295 | ATP [cytosol] + cis-gondoic acid [cytosol] + H2O [cytosol] → ADP [cytosol] + cis-gondoic acid [extracellular] + H+ [cytosol] + Pi [cytosol] | several | - | ABCA1 | -
Transport of 11-Cis-Eicosenoate, Active (arm) | ATP [cytosol] + cis-gondoic acid [extracellular] + H2O [cytosol] → pmet_CE2510ABCt [cytosol] | several | - | SLC27A5 or SLC27A1 or SLC27A3 or SLC27A4 | -
Transport of 11-Cis-Eicosenoate, Active (No1) | 0.00017815 prot_Q9Y2P5 [extracellular] + pmet_CE2510ABCt [cytosol] → ADP [cytosol] + cis-gondoic acid [cytosol] + H+ [cytosol] + Pi [cytosol] | several | - | SLC27A5 | -
Transport of 11-Cis-Eicosenoate, Active (No2) | 4.6296e-05 prot_Q6PCB7 [extracellular] + pmet_CE2510ABCt [cytosol] → ADP [cytosol] + cis-gondoic acid [cytosol] + H+ [cytosol] + Pi [cytosol] | several | - | SLC27A1 | -
Transport of 11-Cis-Eicosenoate, Active (No3) | 4.6296e-05 prot_Q5K4L6 [extracellular] + pmet_CE2510ABCt [cytosol] → ADP [cytosol] + cis-gondoic acid [cytosol] + H+ [cytosol] + Pi [cytosol] | several | - | SLC27A3 | -
Transport of 11-Cis-Eicosenoate, Active (No4) | 4.6296e-05 prot_Q6P1M0 [extracellular] + pmet_CE2510ABCt [cytosol] → ADP [cytosol] + cis-gondoic acid [cytosol] + H+ [cytosol] + Pi [cytosol] | several | - | SLC27A4 | -
(No2) | 4.6296e-05 prot_Q6PCB7 [extracellular] + pmet_HMR_0292 [extracellular] → cis-gondoic acid [cytosol] | several | - | SLC27A1 | -
(No3) | 4.6296e-05 prot_Q5K4L6 [extracellular] + pmet_HMR_0292 [extracellular] → cis-gondoic acid [cytosol] | several | - | SLC27A3 | -
(No4) | 4.6296e-05 prot_Q01469 [extracellular] + pmet_HMR_0292 [extracellular] → cis-gondoic acid [cytosol] | several | - | FABP5 | -
(No5) | 4.6296e-05 prot_Q6P1M0 [extracellular] + pmet_HMR_0292 [extracellular] → cis-gondoic acid [cytosol] | several | - | SLC27A4 | -
(arm) | cis-vaccenic acid → pmet_HMR_0258 | extracellular | - | FABP3 or SLC27A1 or SLC27A3 or FABP5 or SLC27A4 | -
(No1) | 4.6296e-05 prot_P05413 [extracellular] + pmet_HMR_0258 [extracellular] → cis-vaccenic acid [cytosol] | several | - | FABP3 | -
HMR 0261 | ATP [cytosol] + cis-vaccenic acid [cytosol] + H2O [cytosol] → ADP [cytosol] + cis-vaccenic acid [extracellular] + H+ [cytosol] + Pi [cytosol] | several | - | ABCA1 | -
(No2) | 4.6296e-05 prot_Q6PCB7 [extracellular] + pmet_HMR_0258 [extracellular] → cis-vaccenic acid [cytosol] | several | - | SLC27A1 | -
(No3) | 4.6296e-05 prot_Q5K4L6 [extracellular] + pmet_HMR_0258 [extracellular] → cis-vaccenic acid [cytosol] | several | - | SLC27A3 | -
(No4) | 4.6296e-05 prot_Q01469 [extracellular] + pmet_HMR_0258 [extracellular] → cis-vaccenic acid [cytosol] | several | - | FABP5 | -
(No5) | 4.6296e-05 prot_Q6P1M0 [extracellular] + pmet_HMR_0258 [extracellular] → cis-vaccenic acid [cytosol] | several | - | SLC27A4 | -
(arm) | DHA → pmet_HMR_0376 | extracellular | - | FABP3 or SLC27A1 or SLC27A3 or FABP5 or SLC27A4 | -
(No1) | 4.6296e-05 prot_P05413 [extracellular] + pmet_HMR_0376 [extracellular] → DHA [cytosol] | several | - | FABP3 | -
HMR_0379 | ATP [cytosol] + DHA [cytosol] + H2O [cytosol] → ADP [cytosol] + DHA [extracellular] + H+ [cytosol] + Pi [cytosol] | several | - | ABCA1 | -
(arm) | DHA + Na+ → pmet_HMR_8945 | extracellular | - | SLC27A1 or SLC27A3 or SLC27A4 | -
(No1) | 4.6296e-05 prot_Q6PCB7 [extracellular] + pmet_HMR_8945 [extracellular] → DHA [cytosol] + Na+ [cytosol] | several | - | SLC27A1 | -
(No2) | 4.6296e-05 prot_Q5K4L6 [extracellular] + pmet_HMR_8945 [extracellular] → DHA [cytosol] + Na+ [cytosol] | several | - | SLC27A3 | -
(No3) | 4.6296e-05 prot_Q6P1M0 [extracellular] + pmet_HMR_8945 [extracellular] → DHA [cytosol] + Na+ [cytosol] | several | - | SLC27A4 | -
(No2) | 4.6296e-05 prot_Q6PCB7 [extracellular] + pmet_HMR_0376 [extracellular] → DHA [cytosol] | several | - | SLC27A1 | -
(No3) | 4.6296e-05 prot_Q5K4L6 [extracellular] + pmet_HMR_0376 [extracellular] → DHA [cytosol] | several | - | SLC27A3 | -
(No4) | 4.6296e-05 prot_Q01469 [extracellular] + pmet_HMR_0376 [extracellular] → DHA [cytosol] | several | - | FABP5 | -
(No5) | 4.6296e-05 prot_Q6P1M0 [extracellular] + pmet_HMR_0376 [extracellular] → DHA [cytosol] | several | - | SLC27A4 | -
(arm) | dihomo-gamma-linolenate → pmet_HMR_0404 | extracellular | - | FABP3 or SLC27A1 or SLC27A3 or FABP5 or SLC27A4 | -
(No1) | 4.6296e-05 prot_P05413 [extracellular] + pmet_HMR_0404 [extracellular] → dihomo-gamma-linolenate [cytosol] | several | - | FABP3 | -
HMR_0407 | ATP [cytosol] + dihomo-gamma-linolenate [cytosol] + H2O [cytosol] → ADP [cytosol] + dihomo-gamma-linolenate [extracellular] + H+ [cytosol] + Pi [cytosol] | several | - | ABCA1 | -
(No2) | 4.6296e-05 prot_Q6PCB7 [extracellular] + pmet_HMR_0404 [extracellular] → dihomo-gamma-linolenate [cytosol] | several | - | SLC27A1 | -
(No3) | 4.6296e-05 prot_Q5K4L6 [extracellular] + pmet_HMR_0404 [extracellular] → dihomo-gamma-linolenate [cytosol] | several | - | SLC27A3 | -
(No4) | 4.6296e-05 prot_Q01469 [extracellular] + pmet_HMR_0404 [extracellular] → dihomo-gamma-linolenate [cytosol] | several | - | FABP5 | -
(No5) | 4.6296e-05 prot_Q6P1M0 [extracellular] + pmet_HMR_0404 [extracellular] → dihomo-gamma-linolenate [cytosol] | several | - | SLC27A4 | -
(arm) | DPA → pmet_HMR_0364 | extracellular | - | FABP3 or SLC27A1 or SLC27A3 or FABP5 or SLC27A4 | -
(No1) | 4.6296e-05 prot_P05413 [extracellular] + pmet_HMR_0364 [extracellular] → DPA [cytosol] | several | - | FABP3 | -
HMR 0367 | ATP [cytosol] + DPA [cytosol] + H2O [cytosol] → ADP [cytosol] + DPA [extracellular] + H+ [cytosol] + Pi [cytosol] | several | - | ABCA1 | -
(No2) | 4.6296e-05 prot_Q6PCB7 [extracellular] + pmet_HMR_0364 [extracellular] → DPA [cytosol] | several | - | SLC27A1 | -
(No3) | 4.6296e-05 prot_Q5K4L6 [extracellular] + pmet_HMR_0364 [extracellular] → DPA [cytosol] | several | - | SLC27A3 | -
(No4) | 4.6296e-05 prot_Q01469 [extracellular] + pmet_HMR_0364 [extracellular] → DPA [cytosol] | several | - | FABP5 | -
(No5) | 4.6296e-05 prot_Q6P1M0 [extracellular] + pmet_HMR_0364 [extracellular] → DPA [cytosol] | several | - | SLC27A4 | -
(arm) | eicosanoate → pmet_HMR_0282 | extracellular | - | FABP3 or SLC27A1 or SLC27A3 or FABP5 or SLC27A4 | -
(No1) | 4.6296e-05 prot_P05413 [extracellular] + pmet_HMR_0282 [extracellular] → eicosanoate [cytosol] | several | - | FABP3 | -
HMR 0287 | ATP [cytosol] + eicosanoate [cytosol] + H2O [cytosol] → ADP [cytosol] + eicosanoate [extracellular] + H+ [cytosol] + Pi [cytosol] | several | - | ABCA1 | -
(arm) | eicosanoate + Na+ → pmet_HMR_8942 | extracellular | - | SLC27A1 or SLC27A3 or SLC27A4 | -
(No1) | 4.6296e-05 prot_Q6PCB7 [extracellular] + pmet_HMR_8942 [extracellular] → eicosanoate [cytosol] + Na+ [cytosol] | several | - | SLC27A1 | -
(No2) | 4.6296e-05 prot_Q5K4L6 [extracellular] + pmet_HMR_8942 [extracellular] → eicosanoate [cytosol] + Na+ [cytosol] | several | - | SLC27A3 | -
(No3) | 4.6296e-05 prot_Q6P1M0 [extracellular] + pmet_HMR_8942 [extracellular] → eicosanoate [cytosol] + Na+ [cytosol] | several | - | SLC27A4 | -
(No2) | 4.6296e-05 prot_Q6PCB7 [extracellular] + pmet_HMR_0282 [extracellular] → eicosanoate [cytosol] | several | - | SLC27A1 | -
(No3) | 4.6296e-05 prot_Q5K4L6 [extracellular] + pmet_HMR_0282 [extracellular] → eicosanoate [cytosol] | several | - | SLC27A3 | -
(No4) | 4.6296e-05 prot_Q01469 [extracellular] + pmet_HMR_0282 [extracellular] → eicosanoate [cytosol] | several | - | FABP5 | -
(No5) | 4.6296e-05 prot_Q6P1M0 [extracellular] + pmet_HMR_0282 [extracellular] → eicosanoate [cytosol] | several | - | SLC27A4 | -
(arm) | elaidate → pmet_HMR_0266 | extracellular | - | FABP3 or SLC27A1 or SLC27A3 or FABP5 or SLC27A4 | -
(No1) | 4.6296e-05 prot_P05413 [extracellular] + pmet_HMR_0266 [extracellular] → elaidate [cytosol] | several | - | FABP3 | -
HMR_0269 | ATP [cytosol] + elaidate [cytosol] + H2O [cytosol] → ADP [cytosol] + elaidate [extracellular] + H+ [cytosol] + Pi [cytosol] | several | - | ABCA1 | -
(No2) | 4.6296e-05 prot_Q6PCB7 [extracellular] + pmet_HMR_0266 [extracellular] → elaidate [cytosol] | several | - | SLC27A1 | -
(No3) | 4.6296e-05 prot_Q5K4L6 [extracellular] + pmet_HMR_0266 [extracellular] → elaidate [cytosol] | several | - | SLC27A3 | -
(No4) | 4.6296e-05 prot_Q01469 [extracellular] + pmet_HMR_0266 [extracellular] → elaidate [cytosol] | several | - | FABP5 | -
(No5) | 4.6296e-05 prot_Q6P1M0 [extracellular] + pmet_HMR_0266 [extracellular] → elaidate [cytosol] | several | - | SLC27A4 | -
(arm) | EPA → pmet_HMR_0360 | extracellular | - | FABP3 or SLC27A1 or SLC27A3 or FABP5 or SLC27A4 | -
(No1) | 4.6296e-05 prot_P05413 [extracellular] + pmet_HMR_0360 [extracellular] → EPA [cytosol] | several | - | FABP3 | -
HMR 0363 | ATP [cytosol] + EPA [cytosol] + H2O [cytosol] → ADP [cytosol] + EPA [extracellular] + H+ [cytosol] + Pi [cytosol] | several | - | ABCA1 | -
HMR_2575 | EPA [cytosol] → EPA [peroxisome] | several | - | - | -
(reversible) | EPA [peroxisome] → EPA [cytosol] | several | - | - | -
HMR_2564 | EPA [cytosol] → EPA [nucleus] | several | - | - | -
(reversible) | EPA [nucleus] → EPA [cytosol] | several | - | - | -
(No1) | EPA [cytosol] + H+ [cytosol] + NADPH [cytosol] + O2 [cytosol] + 5.2659e-08 prot_P35354 [extracellular] → (18R)-HEPE [cytosol] + H2O [cytosol] + NADP+ [cytosol] | several | - | PTGS2 | -
Transport (ATP-Dependent) into Extracellular Space | (18R)-HEPE [cytosol] + ATP [cytosol] + H2O [cytosol] → ADP [cytosol] + H+ [cytosol] + Pi [cytosol] + (18R)-HEPE [extracellular] | several | 3.6.3.44 | ABCC1 or ABCC4 | -
(No2) | 4.6296e-05 prot_Q6PCB7 [extracellular] + pmet_HMR_0360 [extracellular] → EPA [cytosol] | several | - | SLC27A1 | -
(No3) | 4.6296e-05 prot_Q5K4L6 [extracellular] + pmet_HMR_0360 [extracellular] → EPA [cytosol] | several | - | SLC27A3 | -
(No4) | 4.6296e-05 prot_Q01469 [extracellular] + pmet_HMR_0360 [extracellular] → EPA [cytosol] | several | - | FABP5 | -
(No5) | 4.6296e-05 prot_Q6P1M0 [extracellular] + pmet_HMR_0360 [extracellular] → EPA [cytosol] | several | - | SLC27A4 | -
(arm) | gamma-linolenate → pmet_HMR_0400 | extracellular | - | FABP3 or SLC27A1 or SLC27A3 or FABP5 or SLC27A4 | -
(No1) | 4.6296e-05 prot_P05413 [extracellular] + pmet_HMR_0400 [extracellular] → gamma-linolenate [cytosol] | several | - | FABP3 | -
HMR_0403 | ATP [cytosol] + gamma-linolenate [cytosol] + H2O [cytosol] → ADP [cytosol] + gamma-linolenate [extracellular] + H+ [cytosol] + Pi [cytosol] | several | - | ABCA1 | -
(No2) | 4.6296e-05 prot_Q6PCB7 [extracellular] + pmet_HMR_0400 [extracellular] → gamma-linolenate [cytosol] | several | - | SLC27A1 | -
(No3) | 4.6296e-05 prot_Q5K4L6 [extracellular] + pmet_HMR_0400 [extracellular] → gamma-linolenate [cytosol] | several | - | SLC27A3 | -
(No4) | 4.6296e-05 prot_Q01469 [extracellular] + pmet_HMR_0400 [extracellular] → gamma-linolenate [cytosol] | several | - | FABP5 | -
(No5) | 4.6296e-05 prot_Q6P1M0 [extracellular] + pmet_HMR_0400 [extracellular] → gamma-linolenate [cytosol] | several | - | SLC27A4 | -
(arm) | henicosanoic acid → pmet_HMR_0308 | extracellular | - | FABP3 or SLC27A1 or SLC27A3 or FABP5 or SLC27A4 | -
(No1) | 4.6296e-05 prot_P05413 [extracellular] + pmet_HMR_0308 [extracellular] → henicosanoic acid [cytosol] | several | - | FABP3 | -
HMR 0311 | ATP [cytosol] + H2O [cytosol] + henicosanoic acid [cytosol] → ADP [cytosol] + H+ [cytosol] + henicosanoic acid [extracellular] + Pi [cytosol] | several | - | ABCA1 | -
(No2) | 4.6296e-05 prot_Q6PCB7 [extracellular] + pmet_HMR_0308 [extracellular] → henicosanoic acid [cytosol] | several | - | SLC27A1 | -
(No3) | 4.6296e-05 prot_Q5K4L6 [extracellular] + pmet_HMR_0308 [extracellular] → henicosanoic acid [cytosol] | several | - | SLC27A3 | -
(No4) | 4.6296e-05 prot_Q01469 [extracellular] + pmet_HMR_0308 [extracellular] → henicosanoic acid [cytosol] | several | - | FABP5 | -
(No5) | 4.6296e-05 prot_Q6P1M0 [extracellular] + pmet_HMR_0308 [extracellular] → henicosanoic acid [cytosol] | several | - | SLC27A4 | -
(arm) | lauric acid → pmet_HMR_0187 | extracellular | - | FABP3 or SLC27A1 or SLC27A3 or FABP5 or SLC27A4 | -
(No1) | 4.6296e-05 prot_P05413 [extracellular] + pmet_HMR_0187 [extracellular] → lauric acid [cytosol] | several | - | FABP3 | -
(arm) | ATP + H2O + lauric acid → pmet_HMR_0190 | cytosol | - | CA12 or CA9 or NAE1 or ABCA1 or AP1G1 or CA5B or CA8 | -
(No1) | 6.6138e-11 prot_O43570 [extracellular] + pmet_HMR_0190 [cytosol] → ADP [cytosol] + H+ [cytosol] + lauric acid [extracellular] + Pi [cytosol] | several | - | CA12 | -
(No2) | 6.6138e-11 prot_Q16790 [extracellular] + pmet_HMR_0190 [cytosol] → ADP [cytosol] + H+ [cytosol] + lauric acid [extracellular] + Pi [cytosol] | several | - | CA9 | -
(No3) | 6.6138e-11 prot_Q13564 [extracellular] + pmet_HMR_0190 [cytosol] → ADP [cytosol] + H+ [cytosol] + lauric acid [extracellular] + Pi [cytosol] | several | - | NAE1 | -
(No4) | 6.6138e-11 prot_O95477 [extracellular] + pmet_HMR_0190 [cytosol] → ADP [cytosol] + H+ [cytosol] + lauric acid [extracellular] + Pi [cytosol] | several | - | ABCA1 | -
(No5) | pmet_HMR_0190 [cytosol] + 6.6138e-11 prot_O43747 [extracellular] → ADP [cytosol] + H+ [cytosol] + lauric acid [extracellular] + Pi [cytosol] | several | - | AP1G1 | -
(No6) | 6.6138e-11 prot_Q9Y2D0 [extracellular] + pmet_HMR_0190 [cytosol] → ADP [cytosol] + H+ [cytosol] + lauric acid [extracellular] + Pi [cytosol] | several | - | CA5B | -
(No7) | 6.6138e-11 prot_P35219 [extracellular] + pmet_HMR_0190 [cytosol] → ADP [cytosol] + H+ [cytosol] + lauric acid [extracellular] + Pi [cytosol] | several | - | CA8 | -
(No2) | 4.6296e-05 prot_Q6PCB7 [extracellular] + pmet_HMR_0187 [extracellular] → lauric acid [cytosol] | several | - | SLC27A1 | -
(No3) | 4.6296e-05 prot_Q5K4L6 [extracellular] + pmet_HMR_0187 [extracellular] → lauric acid [cytosol] | several | - | SLC27A3 | -
(No4) | 4.6296e-05 prot_Q01469 [extracellular] + pmet_HMR_0187 [extracellular] → lauric acid [cytosol] | several | - | FABP5 | -
(No5) | 4.6296e-05 prot_Q6P1M0 [extracellular] + pmet_HMR_0187 [extracellular] → lauric acid [cytosol] | several | - | SLC27A4 | -
(arm) | lignocerate → pmet_HMR_0330 | extracellular | - | FABP3 or SLC27A1 or SLC27A3 or FABP5 or SLC27A4 | -
(No1) | 4.6296e-05 prot_P05413 [extracellular] + pmet_HMR_0330 [extracellular] → lignocerate [cytosol] | several | - | FABP3 | -
HMR_0335 | ATP [cytosol] + H2O [cytosol] + lignocerate [cytosol] → ADP [cytosol] + H+ [cytosol] + lignocerate [extracellular] + Pi [cytosol] | several | - | ABCA1 | -
(arm) | lignocerate + Na+ → pmet_HMR_8946 | extracellular | - | SLC27A1 or SLC27A3 or SLC27A4 | -
(No1) | 4.6296e-05 prot_Q6PCB7 [extracellular] + pmet_HMR_8946 [extracellular] → lignocerate [cytosol] + Na+ [cytosol] | several | - | SLC27A1 | -
(No2) | 4.6296e-05 prot_Q5K4L6 [extracellular] + pmet_HMR_8946 [extracellular] → lignocerate [cytosol] + Na+ [cytosol] | several | - | SLC27A3 | -
(No3) | 4.6296e-05 prot_Q6P1M0 [extracellular] + pmet_HMR_8946 [extracellular] → lignocerate [cytosol] + Na+ [cytosol] | several | - | SLC27A4 | -
Lignocerate Transport by FATP (No1) | ATP [cytosol] + CoA [cytosol] + lignocerate [extracellular] + 4.6296e-05 prot_Q6PCB7 [extracellular] → AMP [cytosol] + PPi [cytosol] + tetracosanoyl-CoA [cytosol] | several | - | SLC27A1 | -
HMR_3019 | tetracosanoyl-CoA [cytosol] → tetracosanoyl-CoA [peroxisome] | several | - | ABCD1 | -
(reversible) | tetracosanoyl-CoA [peroxisome] → tetracosanoyl-CoA [cytosol] | several | - | ABCD1 | -
(No2) | 4.6296e-05 prot_Q6PCB7 [extracellular] + pmet_HMR_0330 [extracellular] → lignocerate [cytosol] | several | - | SLC27A1 | -
(No3) | 4.6296e-05 prot_Q5K4L6 [extracellular] + pmet_HMR_0330 [extracellular] → lignocerate [cytosol] | several | - | SLC27A3 | -
(No4) | 4.6296e-05 prot_Q01469 [extracellular] + pmet_HMR_0330 [extracellular] → lignocerate [cytosol] | several | - | FABP5 | -
(No5) | 4.6296e-05 prot_Q6P1M0 [extracellular] + pmet_HMR_0330 [extracellular] → lignocerate [cytosol] | several | - | SLC27A4 | -
HMR 0019 | cholesterol-ester pool [extracellular] → cholesterol-ester pool [lysosome] | several | - | SCARB1 | -
HMR_0440 | phytanic acid [extracellular] → phytanic acid [cytosol] | several | - | - | -
HMR 3478 | phytanic acid [cytosol] → phytanic acid [peroxisome] | several | - | - | -
HMR_1082 | leukotriene C4 [cytosol] → leukotriene C4 [extracellular] | several | - | ABCC1 | -
HMR_3858 | D-lactate [extracellular] + H+ [extracellular] → D-lactate [cytosol] + H+ [cytosol] | several | - | SLC16A7 or SLC16A3 or SLC16A1 or SLC16A4 | -
HMR_8513 | D-lactate [cytosol] + H+ [cytosol] → D-lactate [mitochondria] + H+ [mitochondria] | several | - | SLC16A1 | -
(reversible) | D-lactate [mitochondria] + H+ [mitochondria] → D-lactate [cytosol] + H+ [cytosol] | several | - | SLC16A1 | -
HMR_4721 | Na+ [extracellular] + pantothenate [extracellular] → Na+ [cytosol] + pantothenate [cytosol] | several | - | SLC5A6 | -
HMR_4896 | O2 [cytosol] → O2 [extracellular] | several | - | - | -
HMR_4911 | 3 Na+ [extracellular] + 2 Pi [extracellular] → 3 Na+ [cytosol] + 2 Pi [cytosol] | several | - | SLC20A1 or SLC20A2 | -
HMR_4912 | 2 Na+ [extracellular] + Pi [extracellular] → 2 Na+ [cytosol] + Pi [cytosol] | several | - | SLC20A1 or SLC20A2 | -
HMR_4919 | CO2 [cytosol] → CO2 [extracellular] | several | - | - | -
HMR_4996 | glucosamine [extracellular] → glucosamine [cytosol] | several | - | SLC2A1 | -
HMR_5021 | ascorbate [extracellular] + Na+ [extracellular] → ascorbate [cytosol] + Na+ [cytosol] | several | - | SLC23A2 | -
HMR_5237 | LDL remnant [extracellular] → LDL remnant [lysosome] | several | - | - | -
HMR_5246 | chylomicron remnant [extracellular] → chylomicron remnant [lysosome] | several | - | LDLR | -
HMR_5303 | ATP [cytosol] → ATP [extracellular] | several | - | - | -
HMR_5328 | aspartate [extracellular] + Na+ [extracellular] → aspartate [cytosol] + Na+ [cytosol] | several | - | SLC1A3 or SLC1A1 or SLC25A20 | -
HMR_5413 | H+ [extracellular] + Pi [extracellular] → H+ [cytosol] + Pi [cytosol] | several | - | SLC20A1 or SLC20A2 | -
HMR_5430 | H+ [cytosol] + Na+ [extracellular] → H+ [extracellular] + Na+ [cytosol] | several | - | SLC9A3 or SLC9A1 or SLC9A5 or SLC9A9 | -
HMR_5446 | ATP [cytosol] + H2O [cytosol] + urate [cytosol] → ADP [cytosol] + H+ [cytosol] + Pi [cytosol] + urate [extracellular] | several | - | ABCC4 | -
HMR_5447 | aspartate [extracellular] + H+ [extracellular] + K+ [cytosol] + 3 Na+ [extracellular] → aspartate [cytosol] + H+ [cytosol] + K+ [extracellular] + 3 Na+ [cytosol] | several | - | SLC1A3 or SLC1A1 or SLC1A7 | -
HMR_5451 | 2 Na+ [extracellular] + taurine [extracellular] → 2 Na+ [cytosol] + taurine [cytosol] | several | - | SLC6A6 | -
HMR_5987 | Fe2+ [extracellular] + H+ [extracellular] → Fe2+ [cytosol] + H+ [cytosol] | several | - | SLC11A2 | -
HMR_5420 | Fe2+ [cytosol] → Fe2+ [mitochondria] | several | - | SLC25A37 or SLC25A28 | -
HMR_5996 | citrate [extracellular] + 3 Na+ [extracellular] → citrate [cytosol] + 3 Na+ [cytosol] | several | - | SLC7A6 | -
HMR_6275 | ascorbate [extracellular] + 2 Na+ [extracellular] → ascorbate [cytosol] + 2 Na+ [cytosol] | several | - | SLC23A2 | -
HMR_6369 | deoxyinosine [cytosol] → deoxyinosine [extracellular] | several | - | SLC29A1 | -
HMR_6406 | ATP [cytosol] + H2O [cytosol] + lipoic acid [extracellular] + 2 Na+ [extracellular] → ADP [cytosol] + H+ [cytosol] + lipoic acid [cytosol] + 2 Na+ [cytosol] + Pi [cytosol] | several | - | SLC5A6 | -
HMR_6439 | gamma-tocotrienol [extracellular] → gamma-tocotrienol [cytosol] | several | - | - | -
HMR_7109 | benzo[a]pyrene [extracellular] → benzo[a]pyrene [cytosol] | several | - | - | -
HMR_7111 | naphthalene [extracellular] → naphthalene [cytosol] | several | - | - | -
HMR_7113 | aflatoxin B1 [extracellular] → aflatoxin B1 [cytosol] | several | - | - | -
HMR_7115 | trichloroethene [extracellular] → trichloroethene [cytosol] | several | - | - | -
HMR_7117 | bromobenzene [extracellular] → bromobenzene [cytosol] | several | - | - | -
HMR_7119 | 7,12-dimethylbenz[a]anthracene [extracellular] → 7,12-dimethylbenz[a]anthracene [cytosol] | several | - | - | -
HMR_7121 | 4-(n-nitrosomethylamino)-1-(3-pyridyl)-1-butanone [extracellular] → 4-(n-nitrosomethylamino)-1-(3-pyridyl)-1-butanone [cytosol] | several | - | - | -
HMR_7123 | 1-nitronaphthalene [extracellular] → 1-nitronaphthalene [cytosol] | several | - | - | -
HMR_7125 | 1,1-dichloroethylene [extracellular] → 1,1-dichloroethylene [cytosol] | several | - | - | -
HMR_7127 | 1,2-dibromoethane [extracellular] → 1,2-dibromoethane [cytosol] | several | - | - | -
HMR_7645 | D-alanine [extracellular] + H+ [extracellular] → D-alanine [cytosol] + H+ [cytosol] | several | - | SLC36A1 | -
HMR_7646 | D-alanine [cytosol] → D-alanine [peroxisome] | several | - | SLC36A1 | -
HMR_7666 | biotin [extracellular] + H+ [extracellular] → biotin [cytosol] + H+ [cytosol] | several | - | SLC16A1 | -
HMR_7667 | ATP [cytosol] + biotin [extracellular] + H2O [cytosol] + 2 Na+ [extracellular] → ADP [cytosol] + biotin [cytosol] + H+ [cytosol] + 2 Na+ [cytosol] + Pi [cytosol] | several | - | SLC5A6 | -
HMR_7904 | Na+ [extracellular] + selenate [extracellular] → Na+ [cytosol] + selenate [cytosol] | several | - | SLC13A1 | -
HMR_8354 | 4-aminobutyrate [extracellular] + H+ [extracellular] → 4-aminobutyrate [cytosol] + H+ [cytosol] | several | - | SLC36A1 | -
HMR_8612 | aquacob(III)alamin [extracellular] → aquacob(III)alamin [cytosol] | several | - | - | -
HMR_8925 | Na+ [extracellular] + NH3 [cytosol] → Na+ [cytosol] + NH3 [extracellular] | several | - | SLC9A3 or SLC9A1 | -
HMR_8930 | ATP [cytosol] + H2O [cytosol] + 2 Na+ [extracellular] + pantothenate [extracellular] → ADP [cytosol] + H+ [cytosol] + 2 Na+ [cytosol] + pantothenate [cytosol] + Pi [cytosol] | several | - | SLC5A6 | -
HMR_9607 | 2 Na+ [extracellular] + pantothenate [extracellular] → 2 Na+ [cytosol] + pantothenate [cytosol] | several | - | SLC5A6 | -
HMR 9608 | lipoic acid [extracellular] + 2 Na+ [extracellular] → lipoic acid [cytosol] + 2 Na+ [cytosol] | several | - | SLC5A6 | -
HMR 9609 | biotin [extracellular] + 2 Na+ [extracellular] → biotin [cytosol] + 2 Na+ [cytosol] | several | - | SLC5A6 | -
HMR 9019 | CDP [cytosol] → CDP [mitochondria] | several | - | - | -
HMR_2116 | vitamin D3 [cytosol] + H+ [inner mitochondria] → H+ [mitochondria] + vitamin D3 [mitochondria] | several | - | FOSL1 | -
HMR_4754 | protoporphyrinogen IX [cytosol] → protoporphyrinogen IX [mitochondria] | several | - | ABCB6 | -
HMR_4914 | CoA [cytosol] → CoA [mitochondria] | several | - | SLC25A16 | -
HMR_4979 | thymine [cytosol] → thymine [mitochondria] | several | - | - | -
HMR_5022 | NH4+ [cytosol] → NH4+ [mitochondria] | several | - | RHAG | -
HMR_5036 | guanosine [mitochondria] → guanosine [cytosol] | several | - | SLC29A1 | -
HMR_5037 | guanosine [cytosol] → guanosine [extracellular] | several | - | SLC29A1 | -
(reversible) | guanosine [extracellular] → guanosine [cytosol] | several | - | SLC29A1 | -
HMR_7729 | guanosine [cytosol] → guanosine [lysosome] | several | - | SLC29A3 | -
(reversible) | guanosine [lysosome] → guanosine [cytosol] | several | - | SLC29A3 | -
HMR_5043 | Pi [cytosol] + H+ [inner mitochondria] → H+ [mitochondria] + Pi [mitochondria] | several | - | SLC25A3 | -
HMR_5222 | mitoApo-[ACP] [cytosol] → mitoApo-[ACP] [mitochondria] | several | - | - | -
HMR_6328 | ADP [cytosol] + ATP [mitochondria] → ADP [mitochondria] + ATP [cytosol] | several | - | SLC25A5 or SLC25A4 or ENSG00000169100 | -
HMR_6338 | ATP [mitochondria] + dATP [cytosol] → ATP [cytosol] + dATP [mitochondria] | several | - | SLC25A19 | -
HMR_6339 | ATP [mitochondria] + dGTP [cytosol] → ATP [cytosol] + dGTP [mitochondria] | several | - | SLC25A19 | -
HMR_6340 | ATP [mitochondria] + dUTP [cytosol] → ATP [cytosol] + dUTP [mitochondria] | several | - | SLC25A19 | -

Subsystem: Transport reactions